S5_Dataset_SDH_Coupling (fcentler/microbialSim): Propanoate metabolism
Organism: an organism or community that the file does not name
11 reactions and 23 genes.

1. Propanoate:CoA ligase (ADP-forming), EC 6.2.1.13
   ATP + CoA + Propanoate <-> ADP + Orthophosphate + Propanoyl-CoA  (cytoplasm)
   Genes: Sfum_0708 or Sfum_1966 or Sfum_2466

2. propanoyl-CoA:phosphate propanoyltransferase, EC 2.3.1.8
   Orthophosphate + Propanoyl-CoA <-> CoA + Propanoyl phosphate  (cytoplasm)
   Genes: Sfum_1472

3. ATP:propanoate phosphotransferase, EC 2.7.2.1, 2.7.2.15
   ATP + Propanoate <-> ADP + Propanoyl phosphate  (cytoplasm)
   Genes: Sfum_1473

4. (S)-methylmalonyl-CoA carboxy-lyase (propanoyl-CoA-forming), EC 4.1.1.41
   H+ + (S)-Methylmalonyl-CoA <-> CO2 + Propanoyl-CoA  (cytoplasm)
   Genes: Sfum_0455

5. Propionyladenylate:CoA propionyltransferase, EC 6.2.1.1, 6.2.1.17
   CoA + Propionyladenylate <-> AMP + H+ + Propanoyl-CoA  (cytoplasm)
   Genes: Sfum_0745 or Sfum_3454

6. propanoyl-CoA:oxaloacetate C-propanoyltransferase (thioester-hydrolysing, 1-carboxyethyl-forming);, EC 2.3.3.5
   CoA + H+ + 2-Methylcitrate <-> H2O + Oxaloacetate + Propanoyl-CoA  (cytoplasm)
   Genes: Sfum_1533 or Sfum_2105

7. 2-oxobutanoate:ferredoxin 2-oxidoreductase (CoA-propanoylating), EC 1.2.7.1, 1.2.7.2
   CO2 + H+ + Propanoyl-CoA + 2 Reduced ferredoxin <-> CoA + 2-Oxobutanoate + 2 Oxidized ferredoxin  (cytoplasm)
   Genes: (Sfum_0115 or Sfum_2794) and (Sfum_0114 or Sfum_2795) and (Sfum_0543 or Sfum_2792) and (Sfum_0594 or Sfum_2793)

8. lactoyl-CoA:propanoate CoA-transferase, EC 2.8.3.1
   Propanoate + Lactoyl-CoA <-> Propanoyl-CoA + (S)-Lactate  (cytoplasm)
   Genes: Sfum_1163 or Sfum_3933

9. ATP:propanoate adenyltransferase, EC 6.2.1.1, 6.2.1.17
   ATP + Propanoate <-> Diphosphate + Propionyladenylate  (cytoplasm)
   Genes: Sfum_0745 or Sfum_3454

10. Acetoacetyl-CoA:acetate CoA-transferase, EC 2.8.3.8
   Acetate + Acetoacetyl-CoA <-> Acetyl-CoA + Acetoacetate  (cytoplasm)
   Genes: Sfum_2290 and Sfum_2291

11. 2-Propyn-1-al:NAD+ oxidoreductase, EC 1.2.1.3
   H2O + NAD+ + 2-Propynal <-> NADH + 2 H+ + Propynoate  (cytoplasm)
   Genes: Sfum_3073